Th2_Cell_SpecificModel (HelikarLab/COMO): Vitamin C metabolism
Organism: Homo sapiens
9 reactions and 2 genes.

1. Gluconolactonase, Endoplasmic Reticulum, EC 3.1.1.17
   L-Gulonate + H+ <-> L-Gulono-1,4-Lactone + H2O  (endoplasmic_reticulum)

2. Glucuronolactone Reductase, EC 1.1.1.20
   L-Gulono-1,4-Lactone + NADP+ <-> D-Glucurono-6,3-Lactone + H+ + NADPH  (cytoplasm)

3. RE2898C, EC 1.1.1.188
   Monodehydroascorbate -> Dehydroascorbide  (cytoplasm)

4. L-Dehydroascorbate Lactonohydrolase, EC 3.1.1.17
   Dehydroascorbide + H2O -> (4R,5S)-4,5,6-Trihydroxy-2,3-Dioxohexanoate + H+  (cytoplasm)

5. 2, 3-Dioxo-L-Gulonate:Hydrogen Peroxide Oxireductase
   (4R,5S)-4,5,6-Trihydroxy-2,3-Dioxohexanoate + Hydrogen Peroxide -> 2 H+ + Oxalate + L-Threonate  (cytoplasm)

6. Dehydroascorbate Reductase, EC 1.6.5.4
   Dehydroascorbide + NADPH -> L-Ascorbate + NADP+  (cytoplasm)
   Genes: GLRX or GLRX2

7. Ascorbic Acid Oxidase
   L-Ascorbate + 3 H+ + 2 Superoxide -> Dehydroascorbide + 2 Hydrogen Peroxide  (cytoplasm)

8. Glutathione Dehydrogenase (Dehydroascorbate Reductase), EC 1.8.5.1
   Dehydroascorbide + 2 Reduced Glutathione -> L-Ascorbate + Glutathione Disulfide (Oxidized Glutathione) + H+  (cytoplasm)
   Note: NCD. activity catalyzed by GSTO2-2

9. Uronolactonase, Endoplasmic Reticulum, EC 3.1.1.19
   D-Glucuronate + H+ <-> D-Glucurono-6,3-Lactone + H2O  (endoplasmic_reticulum)